Model Exported from COBRA Toolbox (emilpaulitz/PCM): Nitrogen metabolism
Organism: an organism or community that the file does not name
15 reactions and 6 genes.

reaction | equation | compartment | EC | gene rule | PMID
L-glutamate:ferredoxin oxidoreductase (transaminating) | alpha-Ketoglutarate, 2-Oxoglutarate + Glutamine + 2 H+, proton + 2 Reduced ferredoxin -> 2 Glutamate + 2 Oxidized ferredoxin | chloroplast | 1.4.7.1 | ATYo_0_2G39660 | -
L-glutamate:NAD+ oxidoreductase (deaminating) | H2O, water + Glutamate + NAD+ -> NADH + alpha-Ketoglutarate, 2-Oxoglutarate + H+, proton + Ammonia | chloroplast | - | ATYo_0_5G52280 | -
L-glutamate:ferredoxin oxidoreductase (transaminating) | alpha-Ketoglutarate, 2-Oxoglutarate + Glutamine + 2 H+, proton + 2 Reduced ferredoxin -> 2 Glutamate + 2 Oxidized ferredoxin | chloroplast | 1.4.7.1 | ATYo_0_5G12970 | -
L-glutamate:ferredoxin oxidoreductase (transaminating) | alpha-Ketoglutarate, 2-Oxoglutarate + Glutamine + 2 H+, proton + 2 Reduced ferredoxin -> 2 Glutamate + 2 Oxidized ferredoxin | chloroplast | 1.4.7.1 | ATYo_0_5G52280 | -
L-glutamate:NAD+ oxidoreductase (transaminating) | NADH + alpha-Ketoglutarate, 2-Oxoglutarate + Glutamine + H+, proton -> 2 Glutamate + NAD+ | chloroplast | 1.4.1.14 | ATYo_0_5G52280 | -
L-glutamate:NADP+ oxidoreductase (transaminating) | NADPH + alpha-Ketoglutarate, 2-Oxoglutarate + Glutamine + H+, proton -> NADP+ + 2 Glutamate | chloroplast | 1.4.1.13 | ATYo_0_5G52280 | -
L-glutamate:NAD+ oxidoreductase (deaminating) (reversible) | NADH + alpha-Ketoglutarate, 2-Oxoglutarate + H+, proton + Ammonia -> H2O, water + Glutamate + NAD+ | chloroplast | - | ATYo_0_5G52280 | -
carbon-dioxide:ammonia ligase (ADP-forming,carbamate-phosphorylating) | H2O, water + 2 Adenosine 5-triphosphate + CO2, carbon dioxide + Ammonia -> 2 Adenosine 5-diphosphate + Orthophosphate + 3 H+, proton + Carbamoyl phosphate | chloroplast | - | ATYo_0_1G36900 | -
ATP:carbamate phosphotransferase (reversible) | Adenosine 5-diphosphate + H+, proton + Carbamoyl phosphate -> Adenosine 5-triphosphate + Carbamate | chloroplast | 6.3.5.5 | ATYo_0_1G36900 | -
ATP:carbamate phosphotransferase | Adenosine 5-triphosphate + Carbamate -> Adenosine 5-diphosphate + H+, proton + Carbamoyl phosphate | chloroplast | 6.3.5.5 | ATYo_0_1G36900 | -
ATP:carbamate phosphotransferase (reversible) | Adenosine 5-diphosphate + H+, proton + Carbamoyl phosphate -> Adenosine 5-triphosphate + Carbamate | chloroplast | 6.3.5.5 | ATYo_0_3G36730 | -
ATP:carbamate phosphotransferase | Adenosine 5-triphosphate + Carbamate -> Adenosine 5-diphosphate + H+, proton + Carbamoyl phosphate | chloroplast | 6.3.5.5 | ATYo_0_3G36730 | -
carbamate hydro-lyase; | H+, proton + Bicarbonate + Cyanate -> Carbamate + CO2, carbon dioxide | chloroplast | - | - | -
carbonate hydro-lyase (carbon-dioxide-forming) (reversible) | H2O, water + CO2, carbon dioxide -> H+, proton + Bicarbonate | chloroplast | 4.2.1.1 | ATYo_0_3G10570 | -
carbonate hydro-lyase (carbon-dioxide-forming) | H+, proton + Bicarbonate -> H2O, water + CO2, carbon dioxide | chloroplast | 4.2.1.1 | ATYo_0_3G10570 | -